Exchange and demand reactions in an organism or community that the file does not name
Subsystem of SRR9220233.asm1 (Gibbons-Lab/2021_microbiome_course_data), a genome-scale metabolic model of an organism or community that the file does not name. It holds 243 reactions.

Boundary reactions, cytosol, leaves the system: 2-Octaprenyl-6-hydroxyphenol; P-Cresol; Lipoate (protein bound).

Boundary reactions, extracellular space, both ways: (R)-Propane-1,2-diol; (S)-Propane-1,2-diol; 1,4-alpha-D-glucan; 2,5-diketo-D-gluconate; N 2 methyl 3 5 dinitrophenyl 4 methyl 3 5 dinitroaniline; 2 methylpropanoic acid; 2-Phosphoglycolate; 3,4-Dihydroxybenzoate; N N bis 3 5 dinitrotolyl amine; 3 AMP; 3 CMP; Guanosine 3 phosphate; 3 methylbutanoic acid; 3-Oxoadipate; 3 UMP; 4-Aminobutanoate; 4-Amino-5-hydroxymethyl-2-methylpyrimidine; 4-Hydroxy-benzyl alcohol; 4-Hydroxybenzoate; Trans 4 Hydroxy L proline; 4 Oxopentanoate; 5-Dehydro-D-gluconate; 5'-deoxyribose; L-alanine-L-glutamate; Alpha L Arabinan; L-Cysteate; 3 Hydroxy 4Z decenic acid; 3 hydroxydecanoic acid; 3 hydroxyhexanoic acid; 3 Hydroxytetradecanoic acid; D-Arabitol; L Arabinitol; Acetoacetate; Acetaldehyde; N-Acetyl-D-glucosamine; N-Acetyl-D-mannosamine; N-Acetylneuraminate; R Acetoin; Acetamide; Adenine; 2-Oxoglutarate; Beta-Alanine; Ala L asp L; Ala L glu L; D-Alanine; L-Alanine; D-Alanyl-D-alanine; N-Acetyl-D-glucosamine(anhydrous)N-Acetylmuramic acid; L-Arabinose; Alpha-L-Arabinan (3 subunits); Arbutin; L-Arginine; L-Ascorbate; L-Asparagine; L-Aspartate; Biotin; Benzoate; Benzyl alcohol; Calcium; Cellobiose; Cys Gly; Choline; N,N'-diacetylchitobiose; Citrate; Chloride; CO2; Carbon monoxide; Co2+; Creatine cytosol; L-Carnitine; Creatinine; Copper; L-Cysteine; Decanoate (n-C10:0); Dextrin; 4,5-dihydroxy-2,3-pentanedione; Deoxyribose; 1-deoxy-D-xylulose; Enterochelin; Ethanolamine; Fe2+; Iron (Fe3+); Fe(III)dicitrate; Ferrypyoverdine P putida KT2440 specific; Fe-enterobactin; Folate; D-Fructose; L-fuculose; D-Glucose 1-phosphate; Sn-Glycero-3-phosphocholine; Sn-Glycero-3-phosphoethanolamine; Glycerophosphoglycerol; Sn-Glycero-3-phospho-1-inositol; Glycerophosphoserine; Beta D-Galactose; D-Galactose; Galactitol; D-Glucosamine; Glycolaldehyde; D-Glucose; Alpha D-glucose; D Gluconate; D-Gluconate; L-Glutamine; L-Glutamate; Beta-1,3/1,4-glucan (Barley, n=4, Glc beta1->3,4 Glc); Beta-1,3/1,4-glucan (Barley, n=6, Glc beta1->3,4 Glc); Glutarate; Gly asn L; Gly asp L; Glycine; Gly glu L; Gly pro L C7H12N2O3; D-Glyceraldehyde; Glycine betaine; Glycerol 2-phosphate; Glycerol 3-phosphate; Glycerol; Glycolate; Reduced glutathione; Guanine; H2O; Hydrogen sulfide; H+; Bicarbonate; L-Histidine; Hydroquinone; Hexanoate (n-C6:0); Hypoxanthine; Isobutanol; L-Idonate; L-Isoleucine; Myo-Inositol; Iron bound extracellular staphyloferrin A; Iron bound extracellular staphyloferrin B; Potassium; Lactose; L-Leucine; Lipoate; Laminaribiose; L-Lysine; D-Malate; L-Malate; Maltose; Maltoheptaose; Maltohexaose; Maltotriose; Maltotetraose; D-Mannose; Mannobiose (beta-1,4).

Boundary reactions, extracellular space, both ways: Mannotriose (beta-1,4); Melibiose; Methanol; Met L ala L C8H16N2O3S; D-Methionine; L-Methionine; L methionine R oxide; L Methionine S oxide; L-methionine-R-sulfoxide; L-Methionine Sulfoxide; Magnesium; S-Methyl-L-methionine; Manganese; D-Mannitol 1-phosphate; D-Mannitol; Molybdate; Methanesulfonate; Nicotinate; Nicotinamide; Ammonium; NMN; Nitrate; O2; Octadecenoate (n-C18:1); Octanoate (n-C8:0); Ornithine; Phenylacetaldehyde; Phenylethyl alcohol; Phenethylamine; L-Phenylalanine; Protoheme; Phosphate; (R)-Pantothenate; Propionate (n-C3:0); Propanoyl phosphate; Diphosphate; L-Proline; Proline-histidine-glutamine tripeptide; O-Phospho-L-serine; Putrescine; Pyoverdine P putida specific; Pyruvate; Alpha-D-Ribose 5-phosphate; Raffinose; Ribitol; D-Ribose; Riboflavin C17H20N4O6; L-Rhamnose; Sulfur; Salmochelin-S4; Salmochelin-S4-Fe-III; D-Sorbitol; Selenate; D-Serine; L-Serine; Serine-glutamine-glycine tripeptide; Shikimate; Selenite; Sulfate; Spermidine; Starch; Staphyloferrin A; Staphyloferrin B; Succinate; Sucrose; L-tartrate; Taurine; Thiamin; L-Threonine; L-Threonine O-3-phosphate; 2 4 6 Trinitrotoluene; Trehalose; L-Tryptophan; Thiosulfate; Trithionate; L-Tyrosine; Undecaprenyl diphosphate; Undecaprenyl phosphate; UMP; Uracil; Urate; Urea; Uridine; L-Valine; Xanthine; Xylotriose; D-Xylose; Xylan (4 backbone units, 1 glcur side chain); Xylobiose; Zinc.